Th2_SpecificModel_matlab (HelikarLab/COMO): Urea cycle
Organism: Homo sapiens
21 reactions and 7 genes.

reaction | equation | compartment | EC | gene rule | PMID
CREATtmdiffir: Creatine transport to/from mitochondria via diffusion | Creatine [cytoplasm] -> Creatine [mitochondrion] | several | - | - | -
G5SADs: L-glutamate 5-semialdehyde dehydratase (spontaneous) | L-Glutamate 5-Semialdehyde -> 1-Pyrroline-5-Carboxylate + Water + Proton | cytoplasm | 2.4.1.38 | - | -
ORNDC: Ornithine Decarboxylase | Proton + Ornithine -> Carbon Dioxide + Putrescine | cytoplasm | 4.1.1.17 | ODC1 | -
SPMS: Spermidine synthase | S-Adenosylmethioninamine + Putrescine -> 5-Methylthioadenosine + Proton + Spermidine | cytoplasm | 2.5.1.16 | SRM | -
RE1234C | Acetyl Coenzyme A + Spermidine <-> N(1)-Acetylspermidine + Coenzyme A + Proton | cytoplasm | 2.3.1.57 | - | -
RE1235C | Acetyl Coenzyme A + Spermidine <-> Coenzyme A + Proton + N(8)-Acetylspermidine | cytoplasm | - | - | -
RE1897C: Deoxyhypusine Synthase | Nicotinamide Adenine Dinucleotide + Spermidine <-> Dehydrospermidine + Proton + Nicotinamide Adenine Dinucleotide - Reduced | cytoplasm | 2.5.1.46 | - | -
RE1898C: Deoxyhypusine Synthase | Dehydrospermidine <-> Trimethylenediaminium + 1-Pyrroline | cytoplasm | 2.5.1.46 | - | -
RE0691C: RE0691 | 4-Aminobutanal <-> 1-Pyrroline + Water | cytoplasm | 2.6.1.82 | - | -
SPRMS: Spermine synthase | S-Adenosylmethioninamine + Spermidine -> 5-Methylthioadenosine + Proton + Spermine | cytoplasm | 2.5.1.22 | SMS or SRM | -
PCREATtmdiffir: Phosphocreatine transport to/from mitochondria via diffusion | Phosphocreatine [mitochondrion] -> Phosphocreatine [cytoplasm] | several | - | - | -
CRTNsyn: Creatinine synthase | Phosphocreatine -> Creatinine + Orthophosphate | cytoplasm | - | - | -
r0156: L-Glutamine:pyruvate aminotransferase Glutamate metabolism EC:2.6.1.15 | L-Glutamine + Pyruvate -> 2-Oxoglutaramate + L-Alanine | cytoplasm | 2.6.1.15 | - | -
r0085: 2-Oxoglutaramate amidohydrolase Glutamate metabolism EC:3.5.1.3 | 2-Oxoglutaramate + Water -> 2-Oxoglutarate + Ammonium | cytoplasm | 3.5.1.3 | NIT2 | -
RE2034C: Alanine Transaminase | (S)-2-Aminobutanoate + 2-Oxoglutarate <-> 2-Oxobutanoate + L-Glutamate | cytoplasm | 2.6.1.2 | - | -
r0157: L-Glutamine:pyruvate aminotransferase Glutamate metabolism EC:2.6.1.15 | L-Glutamine + Pyruvate -> 2-Oxoglutaramate + L-Alanine | mitochondrion | 2.6.1.15 | - | -
r0086: 2-Oxoglutaramate amidohydrolase Glutamate metabolism EC:3.5.1.3 | 2-Oxoglutaramate + Water -> 2-Oxoglutarate + Ammonium | mitochondrion | 3.5.1.3 | NIT2 | -
ORNTArm: L-Ornithine:2-oxo-acid aminotransferase | 2-Oxoglutarate + Ornithine <-> L-Glutamate 5-Semialdehyde + L-Glutamate | mitochondrion | 2.6.1.13 | OAT | -
r0074: L-Glutamate 5-semialdehyde:NAD+ oxidoreductase Arginine and proline metabolism EC:1.5.1.12 | L-Glutamate 5-Semialdehyde + Water + Nicotinamide Adenine Dinucleotide <-> L-Glutamate + 2 Proton + Nicotinamide Adenine Dinucleotide - Reduced | mitochondrion | 1.5.1.12 | ALDH4A1 | -
GLU5Km: Glutamate 5-kinase (m) | Adenosine Triphosphate + L-Glutamate -> Adenosine Diphosphate + L-Glutamate 5-Phosphate | mitochondrion | 2.7.2.11 | ALDH18A1 | -
G5SDym: Glutamate-5-semialdehyde dehydrogenase, mitochondria | L-Glutamate 5-Phosphate + Proton + Nicotinamide Adenine Dinucleotide Phosphate - Reduced -> L-Glutamate 5-Semialdehyde + Nicotinamide Adenine Dinucleotide Phosphate + Orthophosphate | mitochondrion | 1.2.1.41 | ALDH18A1 | -

Genes: ALDH18A1, ODC1, OAT, ALDH4A1, NIT2, SRM, SMS